Valine, leucine and isoleucine biosynthesis in Faecalicatena fissicatena (metagenomic species pangenome msp_1747)
Subsystem of Gut microbiome atlas model msp_1747, a genome-scale metabolic model of Faecalicatena fissicatena (metagenomic species pangenome msp_1747). It holds 11 reactions.
The model file names no subsystems; reactions are grouped by the subsystem or pathway that their identifiers have in BiGG, VMH, KEGG or MetaCyc, so a group may be only a fragment of its pathway.

- Pyruvate + L-Valine ⇌ L-Alanine + 3-Methyl-2-oxobutanoate in the cytosol. L-Valine:pyruvate aminotransferase (EC 2.6.1.66), no gene assigned.
- H2O + Acetyl-CoA + 3-Methyl-2-oxobutanoate → CoA + H+ + 2-Isopropylmalate in the cytosol. 3-Carboxy-3-hydroxy-4-methylpentanoate 3-methyl-2-oxobutanoate-lyase (EC 2.3.3.13, 4.1.3.12), no gene assigned.
- 2-Isopropylmalate ⇌ H2O + 2-Isopropylmaleate in the cytosol. 2-Isopropylmalate hydro-lyase (EC 4.2.1.33), no gene assigned.
- 3-Isopropylmalate ⇌ H2O + 2-Isopropylmaleate in the cytosol. 3-Isopropylmalate hydro-lyase (EC 4.2.1.33), no gene assigned.
- D-Citramalate ⇌ H2O + Citraconate in the cytosol. (R)-2-Methylmalate hydro-lyase (EC 4.2.1.35), no gene assigned.
- H2O + Citraconate ⇌ D-erythro-3-Methylmalate in the cytosol. rxn02751, no gene assigned.
- NADPH + H+ + 2-Oxo-3-hydroxyisovalerate → NADP + 2,3-Dihydroxy-isovalerate in the cytosol. (R)-2,3-Dihydroxy-3-methylbutanoate:NADP+ oxidoreductase (EC 1.1.1.86), no gene assigned.
- Pyruvate + H+ + 2-Oxobutyrate → CO2 + 2-Aceto-2-hydroxybutanoate in the cytosol. 2-aceto-2-hydroxybutanoate synthase (EC 4.1.3.18), no gene assigned.
- 2-Aceto-2-hydroxybutanoate ⇌ (R)-3-Hydroxy-3-methyl-2-oxopentanoate in the cytosol. (S)-2-Aceto-2-hydroxybutanoate:NADP+ oxidoreductase (isomerizing) (EC 1.1.1.86, 5.4.99.3), no gene assigned.
- NADPH + H+ + (R)-3-Hydroxy-3-methyl-2-oxopentanoate → NADP + 2,3-Dihydroxy-3-methylvalerate in the cytosol. (R)-2,3-Dihydroxy-3-methylpentanoate:NADP+ oxidoreductase (EC 1.1.1.86), no gene assigned.
- 2,3-Dihydroxy-3-methylvalerate → H2O + 3MOP in the cytosol. (R)-2,3-Dihydroxy-3-methylpentanoate hydro-lyase (EC 4.2.1.9), no gene assigned.